SRR9220238.asm1 (Gibbons-Lab/2021_microbiome_course_data): Lipids
Organism: an organism or community that the file does not name
3 reactions and 2 genes.
The model file names no subsystems; reactions are grouped by the subsystem or pathway that their identifiers have in BiGG, VMH, KEGG or MetaCyc, so a group may be only a fragment of its pathway.

- Acetoacetyl-CoA + H+ + NADH <=> S 3 Hydroxybutyryl CoA + NAD+ in the cytosol. 3 hydroxyacyl CoA dehydrogenase  acetoacetyl CoA (EC 1.1.1.35), encoded by k141_22_239.
- 3-Hydroxy-2-methylpropanoate + NAD+ => H+ + S Methylmalonate semialdehyde + NADH in the cytosol. 3 hydroxyacyl CoA dehydrogenase, encoded by k141_22_239.
- Acetyl-CoA + 17 H+ + 6 Malonyl CoA + 12 NADPH => 6 CO2 + 7 CoA + 5 H2O + 12 NADP+ + Tetradecanoate (n-C14:0) in the cytosol. B-ketoacyl synthetase (n-C14:0) (EC 2.3.1.41), encoded by k141_22_317.